One subsystem of AGORA2 Escherichia coli B799, a genome-scale metabolic model of Escherichia coli B799, version 2.01: 204 reactions and 72 genes (part 2 of 2).

104. anteisoheptadecanoyl-phosphatidylserine decarboxylase, EC 4.1.1.65
   H+ + Phosphatidylserine (14-methyl-hexadecanoyl, anteiso-C17) → CO2 + Phosphatidylethanolamine (14-methyl-hexadecanoyl, anteiso-C17)  (cytosol)
   Genes: ESTG_RS05745
   MetaNetX MNXR28690

105. isotetradecanoyl-glycerol-3-phosphate O-acyltransferase, EC 2.3.1.15
   Glycerol 3-phosphate + H+ + fa1coa,Iso-C14:0 CoA Isotetradecanoyl-CoA → 1-isotetradecanoyl-sn-glycerol 3-phosphate (12-methyl-tridecanoyl, iso-C14) + CoA  (cytosol)
   Genes: (WP_001272796.1 or ESTG_RS11230) or (ESTG_RS16185 and ESTG_RS07590)
   MetaNetX MNXR28664

106. isotetradecanoyl-1-acylglycerol-3-phosphate O-acyltransferase, EC 2.3.1.51
   1-isotetradecanoyl-sn-glycerol 3-phosphate (12-methyl-tridecanoyl, iso-C14) + fa1coa,Iso-C14:0 CoA Isotetradecanoyl-CoA → CoA + H+ + 1,2-diisotetradecanoyl-sn-glycerol 3-phosphate (12-methyl-tridecanoyl, iso-C14)  (cytosol)
   Genes: ESTG_RS16365 or WP_000965712.1
   MetaNetX MNXR28673

107. isotetradecanoyl-phosphatidate cytidylyltransferase, EC 2.7.7.41
   CTP + H+ + 1,2-diisotetradecanoyl-sn-glycerol 3-phosphate (12-methyl-tridecanoyl, iso-C14) → CDP-1,2-diisotetradecanoylglycerol (12-methyl-tridecanoyl, iso-C14) + Diphosphate  (cytosol)
   Genes: ESTG_RS03820 or WP_000922446.1 or ESTG_RS00965
   MetaNetX MNXR80503

108. isotetradecanoyl-CDPdiacylglycerolsn-glycerol-3-phosphate 3-phosphatidyltransferase, EC 2.7.8.5
   CDP-1,2-diisotetradecanoylglycerol (12-methyl-tridecanoyl, iso-C14) + Glycerol 3-phosphate → CMP + H+ + Phosphatidylglycerophosphate (12-methyltridecanoyl, iso-C14)  (cytosol)
   Genes: WP_001160187.1 or ESTG_RS00960 or ESTG_RS23255
   MetaNetX MNXR28718

109. isotetradecanoyl-Phosphatidylglycerophosphate phosphohydrolase, EC 3.1.3.27
   H2O + Phosphatidylglycerophosphate (12-methyltridecanoyl, iso-C14) → Phosphatidylglycerol (12-methyltridecanoyl, iso-C14) + phosphate  (cytosol)
   Genes: (ESTG_RS02425 or WP_000154044.1) or (ESTG_RS06470 or WP_001256538.1)
   MetaNetX MNXR28724

110. isotetradecanoyl-CDPdiacylglycerol-serine O-phosphatidyltransferase, EC 2.7.8.8
   CDP-1,2-diisotetradecanoylglycerol (12-methyl-tridecanoyl, iso-C14) + L-serine → CMP + H+ + Phosphatidylserine (12-methyl-tridecanoyl, iso-C14)  (cytosol)
   Genes: ESTG_RS19265
   MetaNetX MNXR28685

111. isotetradecanoyl-phosphatidylserine decarboxylase, EC 4.1.1.65
   H+ + Phosphatidylserine (12-methyl-tridecanoyl, iso-C14) → CO2 + Phosphatidylethanolamine (12-methyl-tridecanoyl, iso-C14)  (cytosol)
   Genes: ESTG_RS05745
   MetaNetX MNXR28691

112. isopentadecanoyl-glycerol-3-phosphate O-acyltransferase, EC 2.3.1.15
   Glycerol 3-phosphate + H+ + fa3coa,Iso-C15:0 CoA Isopentadecanoyl-CoA → 1-isopentadecanoyl-sn-glycerol 3-phosphate (13-methyl-tetradecanoyl, iso-C15) + CoA  (cytosol)
   Genes: (ESTG_RS11230 or WP_001272796.1) or (ESTG_RS16185 and ESTG_RS07590)
   MetaNetX MNXR28665

113. isopentadecanoyl-1-acylglycerol-3-phosphate O-acyltransferase, EC 2.3.1.51
   1-isopentadecanoyl-sn-glycerol 3-phosphate (13-methyl-tetradecanoyl, iso-C15) + fa3coa,Iso-C15:0 CoA Isopentadecanoyl-CoA → CoA + H+ + 1,2-diisopentadecanoyl-sn-glycerol 3-phosphate (13-methyl-tetradecanoyl, iso-C15)  (cytosol)
   Genes: ESTG_RS16365 or WP_000965712.1
   MetaNetX MNXR28674

114. isopentadecanoyl-phosphatidate cytidylyltransferase, EC 2.7.7.41
   CTP + H+ + 1,2-diisopentadecanoyl-sn-glycerol 3-phosphate (13-methyl-tetradecanoyl, iso-C15) → CDP-1,2-diisopentadecanoylglycerol (13-methyl-tetradecanoyl, iso-C15) + Diphosphate  (cytosol)
   Genes: WP_000922446.1 or ESTG_RS03820 or ESTG_RS00965
   MetaNetX MNXR80504

115. isopentadecanoyl-CDPdiacylglycerolsn-glycerol-3-phosphate 3-phosphatidyltransferase, EC 2.7.8.5
   CDP-1,2-diisopentadecanoylglycerol (13-methyl-tetradecanoyl, iso-C15) + Glycerol 3-phosphate → CMP + H+ + Phosphatidylglycerophosphate (13-methyltetradecanoyl, iso-C15)  (cytosol)
   Genes: ESTG_RS00960 or ESTG_RS23255 or WP_001160187.1
   MetaNetX MNXR28719

116. isopentadecanoyl-Phosphatidylglycerophosphate phosphohydrolase, EC 3.1.3.27
   H2O + Phosphatidylglycerophosphate (13-methyltetradecanoyl, iso-C15) → Phosphatidylglycerol (13-methyltetradecanoyl, iso-C15) + phosphate  (cytosol)
   Genes: (WP_000154044.1 or ESTG_RS02425) or (WP_001256538.1 or ESTG_RS06470)
   MetaNetX MNXR28725

117. isopentadecanoyl-CDPdiacylglycerol-serine O-phosphatidyltransferase, EC 2.7.8.8
   CDP-1,2-diisopentadecanoylglycerol (13-methyl-tetradecanoyl, iso-C15) + L-serine → CMP + H+ + Phosphatidylserine (13-methyl-tetradecanoyl, iso-C15)  (cytosol)
   Genes: ESTG_RS19265
   MetaNetX MNXR28686

118. isopentadecanoyl-phosphatidylserine decarboxylase, EC 4.1.1.65
   H+ + Phosphatidylserine (13-methyl-tetradecanoyl, iso-C15) → CO2 + Phosphatidylethanolamine (13-methyl-tetradecanoyl, iso-C15)  (cytosol)
   Genes: ESTG_RS05745
   MetaNetX MNXR28692

119. isohexadecanoyl-glycerol-3-phosphate O-acyltransferase, EC 2.3.1.15
   Glycerol 3-phosphate + H+ + fa6coa,Iso-C16:0 CoA Isohexadecanoyl-CoA → 1-isohexadecanoyl-sn-glycerol 3-phosphate (14-methyl-pentadecanoyl, iso-C16) + CoA  (cytosol)
   Genes: (ESTG_RS11230 or WP_001272796.1) or (ESTG_RS16185 and ESTG_RS07590)
   MetaNetX MNXR28667

120. isohexadecanoyl-1-acylglycerol-3-phosphate O-acyltransferase, EC 2.3.1.51
   1-isohexadecanoyl-sn-glycerol 3-phosphate (14-methyl-pentadecanoyl, iso-C16) + fa6coa,Iso-C16:0 CoA Isohexadecanoyl-CoA → CoA + H+ + 1,2-diisohexadecanoyl-sn-glycerol 3-phosphate (14-methyl-pentadecanoyl, iso-C16)  (cytosol)
   Genes: WP_000965712.1 or ESTG_RS16365
   MetaNetX MNXR28676

121. isohexadecanoyl-phosphatidate cytidylyltransferase, EC 2.7.7.41
   CTP + H+ + 1,2-diisohexadecanoyl-sn-glycerol 3-phosphate (14-methyl-pentadecanoyl, iso-C16) → CDP-1,2-diisohexadecanoylglycerol (14-methyl-pentadecanoyl, iso-C16) + Diphosphate  (cytosol)
   Genes: ESTG_RS00965 or WP_000922446.1 or ESTG_RS03820
   MetaNetX MNXR80506

122. isohexadecanoyl-CDPdiacylglycerolsn-glycerol-3-phosphate 3-phosphatidyltransferase, EC 2.7.8.5
   CDP-1,2-diisohexadecanoylglycerol (14-methyl-pentadecanoyl, iso-C16) + Glycerol 3-phosphate → CMP + H+ + Phosphatidylglycerophosphate (14-methylpentadecanoyl, iso-C16)  (cytosol)
   Genes: ESTG_RS23255 or ESTG_RS00960 or WP_001160187.1
   MetaNetX MNXR28721

123. isohexadecanoyl-Phosphatidylglycerophosphate phosphohydrolase, EC 3.1.3.27
   H2O + Phosphatidylglycerophosphate (14-methylpentadecanoyl, iso-C16) → Phosphatidylglycerol (14-methylpentadecanoyl, iso-C16) + phosphate  (cytosol)
   Genes: (WP_000154044.1 or ESTG_RS02425) or (ESTG_RS06470 or WP_001256538.1)
   MetaNetX MNXR28727

124. isohexadecanoyl-CDPdiacylglycerol-serine O-phosphatidyltransferase, EC 2.7.8.8
   CDP-1,2-diisohexadecanoylglycerol (14-methyl-pentadecanoyl, iso-C16) + L-serine → CMP + H+ + Phosphatidylserine (14-methyl-pentadecanoyl, iso-C16)  (cytosol)
   Genes: ESTG_RS19265
   MetaNetX MNXR28688

125. isohexadecanoyl-phosphatidylserine decarboxylase, EC 4.1.1.65
   H+ + Phosphatidylserine (14-methyl-pentadecanoyl, iso-C16) → CO2 + Phosphatidylethanolamine (14-methyl-pentadecanoyl, iso-C16)  (cytosol)
   Genes: ESTG_RS05745
   MetaNetX MNXR28694

126. isoheptadecanoyl-glycerol-3-phosphate O-acyltransferase, EC 2.3.1.15
   Glycerol 3-phosphate + fa11coa, Iso-C17:0 CoA Isoheptadecanoyl-CoA → 1-isoheptadecanoyl-sn-glycerol 3-phosphate (15-methyl-hexadecanoyl, iso-C17) + CoA  (cytosol)
   Genes: (ESTG_RS11230 or WP_001272796.1) or (ESTG_RS16185 and ESTG_RS07590)
   MetaNetX MNXR28662

127. isoheptadecanoyl-1-acylglycerol-3-phosphate O-acyltransferase, EC 2.3.1.51
   1-isoheptadecanoyl-sn-glycerol 3-phosphate (15-methyl-hexadecanoyl, iso-C17) + fa11coa, Iso-C17:0 CoA Isoheptadecanoyl-CoA → CoA + 1,2-diisoheptadecanoyl-sn-glycerol 3-phosphate (15-methyl-hexadecanoyl, iso-C17)  (cytosol)
   Genes: ESTG_RS16365 or WP_000965712.1
   MetaNetX MNXR28672

128. isoheptadecanoyl-phosphatidate cytidylyltransferase, EC 2.7.7.41
   CTP + H+ + 1,2-diisoheptadecanoyl-sn-glycerol 3-phosphate (15-methyl-hexadecanoyl, iso-C17) → CDP-1,2-diisoheptadecanoylglycerol (15-methyl-hexadecanoyl, iso-C17) + Diphosphate  (cytosol)
   Genes: ESTG_RS03820 or WP_000922446.1 or ESTG_RS00965
   MetaNetX MNXR80501

129. isoheptadecanoyl-CDPdiacylglycerolsn-glycerol-3-phosphate 3-phosphatidyltransferase, EC 2.7.8.5
   CDP-1,2-diisoheptadecanoylglycerol (15-methyl-hexadecanoyl, iso-C17) + Glycerol 3-phosphate → CMP + H+ + Phosphatidylglycerophosphate (15-methyl-hexadecanoyl, iso-C17)  (cytosol)
   Genes: WP_001160187.1 or ESTG_RS00960 or ESTG_RS23255
   MetaNetX MNXR28716

130. isoheptadecanoyl-Phosphatidylglycerophosphate phosphohydrolase, EC 3.1.3.27
   H2O + Phosphatidylglycerophosphate (15-methyl-hexadecanoyl, iso-C17) → Phosphatidylglycerol (15-methyl-hexadecanoyl, iso-C17) + phosphate  (cytosol)
   Genes: (WP_000154044.1 or ESTG_RS02425) or (WP_001256538.1 or ESTG_RS06470)
   MetaNetX MNXR28722

131. isoheptadecanoyl-CDPdiacylglycerol-serine O-phosphatidyltransferase, EC 2.7.8.8
   CDP-1,2-diisoheptadecanoylglycerol (15-methyl-hexadecanoyl, iso-C17) + L-serine → CMP + H+ + Phosphatidylserine (15-methyl-hexadecanoyl, iso-C17)  (cytosol)
   Genes: ESTG_RS19265
   MetaNetX MNXR28683

132. isoheptadecanoyl-phosphatidylserine decarboxylase, EC 4.1.1.65
   H+ + Phosphatidylserine (15-methyl-hexadecanoyl, iso-C17) → CO2 + Phosphatidylethanolamine (15-methyl-hexadecanoyl, iso-C17)  (cytosol)
   Genes: ESTG_RS05745
   MetaNetX MNXR28689

133. Glycerol-3-Phosphate Dehydrogenase (NAD), EC 1.1.1.94
   Glycerol 3-phosphate + NAD+ ⇌ Dihydroxyacetone phosphate + H+ + NADH  (cytosol)
   Genes: ESTG_RS13550 or ESTG_RS13550
   MetaNetX MNXR2438

134. Alkaline Phosphatase, EC 3.1.3.1
   Dihydroxyacetone phosphate + H2O → glycerone + phosphate  (cytosol)
   Genes: WP_001180885.1 or ESTG_RS02595 or WP_001297128.1
   MetaNetX MNXR662

135. Acyl-CoA:glycerone-phosphate O-acyltransferase
   Acyl coenzyme A + Dihydroxyacetone phosphate ⇌ 1-acylglycerone 3-phosphate(2-) + CoA + H+  (cytosol)
   Genes: ESTG_RS11400 or WP_001122789.1

136. glycerol-3-phosphate dehydrogenase (NADP), EC 1.1.1.94
   Glycerol 3-phosphate + NADP+ → Dihydroxyacetone phosphate + H+ + NADPH  (cytosol)
   Genes: ESTG_RS13550 or ESTG_RS13550
   Rhea 11099; KEGG R00844; MetaNetX MNXR99877

137. glycerol-3-phosphate dehydrogenase (ubiquinone-8), EC 1.1.99.5
   Glycerol 3-phosphate + Ubiquinone-8 → Dihydroxyacetone phosphate + Ubiquinol-8  (cytosol)
   Genes: WP_000448115.1
   MetaNetX MNXR69074

138. glycerol-3-phosphate dehydrogenase (menaquinone-8), EC 1.1.99.5
   Glycerol 3-phosphate + Menaquinone 8 → Dihydroxyacetone phosphate + Menaquinol 8  (cytosol)
   Genes: ESTG_RS14500 or ((WP_000857257.1 or ESTG_RS21385) and (WP_001209921.1 or ESTG_RS21380))
   MetaNetX MNXR26706

139. glycerol-3-phosphate dehydrogenase (demethylmenaquinone-8), EC 1.1.99.5
   2-Demethylmenaquinone 8 + Glycerol 3-phosphate → 2-Demethylmenaquinol 8 + Dihydroxyacetone phosphate  (cytosol)
   Genes: ESTG_RS14500 or ((ESTG_RS21385 or WP_000857257.1) and (WP_001209921.1 or ESTG_RS21380))
   MetaNetX MNXR69075

140. glycerol 3 phosphate dehydrogenase FAD irreversible
   FAD + Glycerol 3-phosphate → Dihydroxyacetone phosphate + FADH2  (cytosol)
   Genes: (WP_001209921.1 or ESTG_RS21380) or ESTG_RS14500 or (ESTG_RS21385 or WP_000857257.1) or WP_000448115.1

141. Phosphatidylserine syntase (n-C14:0), EC 2.7.8.8
   CDP-1,2-ditetradecanoylglycerol + L-serine → CMP + H+ + phosphatidylserine (ditetradecanoyl, n-C14:0)  (cytosol)
   Genes: ESTG_RS19265
   MetaNetX MNXR69813

142. Phosphatidylserine decarboxylase (n-C14:0), EC 4.1.1.65
   H+ + phosphatidylserine (ditetradecanoyl, n-C14:0) → CO2 + phosphatidylethanolamine (ditetradecanoyl, n-C14:0)  (cytosol)
   Genes: ESTG_RS05745
   MetaNetX MNXR69802

143. N-Acyl-L-amino-acid amidohydrolase
   N-Acyl-L-amino acid + H2O ⇌ R total + H+ + L-2-Amino acid  (cytosol)
   Genes: WP_001277801.1

144. 6-carboxyhexanoate-CoA ligase, EC 6.2.1.14
   ATP + CoA + Pimelate → AMP + Pimeloyl-CoA + Diphosphate  (cytosol)
   MetaNetX MNXR1141

145. diacylglycerol kinase (n-C12:0), EC 2.7.1.107
   1,2-Diacyl-sn-glycerol (didodecanoyl, n-C12:0) + ATP → ADP + H+ + 1,2-didodecanoyl-sn-glycerol 3-phosphate  (cytosol)
   Genes: ESTG_RS11225 or WP_000002907.1
   MetaNetX MNXR94179

146. diacylglycerol kinase (n-C14:0), EC 2.7.1.107
   1,2-Diacyl-sn-glycerol (ditetradecanoyl, n-C14:0) + ATP → ADP + H+ + 1,2-ditetradecanoyl-sn-glycerol 3-phosphate  (cytosol)
   Genes: WP_000002907.1 or ESTG_RS11225
   MetaNetX MNXR94180

147. diacylglycerol kinase (n-C14:1), EC 2.7.1.107
   1,2-Diacyl-sn-glycerol (ditetradec-7-enoyl, n-C14:1) + ATP → ADP + H+ + 1,2-ditetradec-7-enoyl-sn-glycerol 3-phosphate  (cytosol)
   Genes: WP_000002907.1 or ESTG_RS11225
   MetaNetX MNXR94181

148. diacylglycerol kinase (n-C16:0), EC 2.7.1.107
   1,2-Diacyl-sn-glycerol (dihexadecanoyl, n-C16:0) + ATP → ADP + H+ + 1,2-dihexadecanoyl-sn-glycerol 3-phosphate  (cytosol)
   Genes: ESTG_RS11225 or WP_000002907.1
   MetaNetX MNXR82117

149. diacylglycerol kinase (n-C16:1), EC 2.7.1.107
   1,2-Diacyl-sn-glycerol (dihexadec-9-enoyl, n-C16:1) + ATP → ADP + H+ + 1,2-dihexadec-9-enoyl-sn-glycerol 3-phosphate  (cytosol)
   Genes: WP_000002907.1 or ESTG_RS11225
   MetaNetX MNXR94182

150. diacylglycerol kinase (n-C18:0), EC 2.7.1.107
   1,2-Diacyl-sn-glycerol (dioctadecanoyl, n-C18:0) + ATP → ADP + H+ + 1,2-dioctadecanoyl-sn-glycerol 3-phosphate  (cytosol)
   Genes: WP_000002907.1 or ESTG_RS11225
   MetaNetX MNXR94183

151. diacylglycerol kinase (n-C18:1), EC 2.7.1.107
   1,2-Diacyl-sn-glycerol (dioctadec-11-enoyl, n-C18:1) + ATP → ADP + H+ + 1,2-dioctadec-11-enoyl-sn-glycerol 3-phosphate  (cytosol)
   Genes: ESTG_RS11225 or WP_000002907.1
   MetaNetX MNXR94184

152. Ethanolamine-Phosphate Cytidylyltransferase, EC 2.7.7.14
   (2-Aminoethyl)phosphonate + CTP + H+ → CMP-2-aminoethylphosphonate + Diphosphate  (cytosol)
   Genes: ESTG_RS10180

153. Glycerophosphodiester Phosphodiesterase (Glycerophosphocholine), EC 3.1.4.2, 3.1.4.46
   sn-Glycero-3-phosphocholine + H2O → Choline + Glycerol 3-phosphate + H+  (cytosol)
   Genes: (ESTG_RS14385 or WP_000073609.1 or WP_000779084.1) or ESTG_RS21395
   Rhea 16064; KEGG R01030; MetaNetX MNXR100410

154. Choline dehydrogenase (NADP)
   Choline + NADP+ ⇌ betaine aldehyde + H+ + NADPH  (cytosol)
   Genes: ESTG_RS02835 or ESTG_RS06970 or ESTG_RS01310 or WP_001389176.1 or WP_000855625.1 or ESTG_RS13670 or ESTG_RS05210

155. Phosphatidylcholine:Sterol O-Acyltransferase, EC 2.3.1.43
   cholesterol + Phosphatidylcholine → lysophosphatidylcholine + cholesterol ester  (cytosol)
   Genes: WP_000118865.1 or WP_000524972.1 or ESTG_RS09560
   Rhea 21207; KEGG R02114

156. Lysolecithin 2,3-acylmutase
   2-Acyl-Sn-Glycero-3-Phosphocholine ⇌ lysophosphatidylcholine  (cytosol)
   Genes: ESTG_RS15605 or WP_000071134.1

157. anteisoheptadecanoyl-Diacylglycerol kinase, EC 2.7.1.107
   1,2-Dianteisoheptadecanoyl-sn-glycerol + ATP → ADP + H+ + 1,2-dianteisoheptadecanoyl-sn-glycerol 3-phosphate (14-methyl-hexadecanoyl, anteiso-C17)  (cytosol)
   Genes: WP_000002907.1 or ESTG_RS11225
   MetaNetX MNXR28711

158. anteisopentadecanoyl-Diacylglycerol kinase, EC 2.7.1.107
   1,2-Dianteisopentadecanoyl-sn-glycerol + ATP → ADP + H+ + 1,2-dianteisopentadecanoyl-sn-glycerol 3-phosphate (12-methyl-tetradecanoyl, anteiso-C15)  (cytosol)
   Genes: ESTG_RS11225 or WP_000002907.1
   MetaNetX MNXR28714

159. isoheptadecanoyl-Diacylglycerol kinase, EC 2.7.1.107
   1,2-Diisoheptadecanoyl-sn-glycerol + ATP → ADP + H+ + 1,2-diisoheptadecanoyl-sn-glycerol 3-phosphate (15-methyl-hexadecanoyl, iso-C17)  (cytosol)
   Genes: ESTG_RS11225 or WP_000002907.1
   MetaNetX MNXR28710

160. isohexadecanoyl-Diacylglycerol kinase, EC 2.7.1.107
   1,2-Diisohexadecanoyl-sn-glycerol + ATP → ADP + H+ + 1,2-diisohexadecanoyl-sn-glycerol 3-phosphate (14-methyl-pentadecanoyl, iso-C16)  (cytosol)
   Genes: WP_000002907.1 or ESTG_RS11225
   MetaNetX MNXR28715

161. isopentadecanoyl-Diacylglycerol kinase, EC 2.7.1.107
   1,2-Diisopentadecanoyl-sn-glycerol + ATP → ADP + H+ + 1,2-diisopentadecanoyl-sn-glycerol 3-phosphate (13-methyl-tetradecanoyl, iso-C15)  (cytosol)
   Genes: ESTG_RS11225 or WP_000002907.1
   MetaNetX MNXR28713

162. isotetradecanoyl-Diacylglycerol kinase, EC 2.7.1.107
   1,2-Diisotetradecanoyl-sn-glycerol + ATP → ADP + H+ + 1,2-diisotetradecanoyl-sn-glycerol 3-phosphate (12-methyl-tridecanoyl, iso-C14)  (cytosol)
   Genes: ESTG_RS11225 or WP_000002907.1
   MetaNetX MNXR28712

163. Lysophospholipase L1 (2-acylglycerophosphoethanolamine, n-C12:0), EC 3.1.1.5
   1-Acyl-sn-glycero-3-phosphoethanolamine (n-C12:0) + H2O → laurate + sn-Glycero-3-phosphoethanolamine + H+  (cytosol)
   Genes: WP_000487654.1 or ESTG_RS12340
   MetaNetX MNXR94194

164. Glycerophosphodiester phosphodiesterase (Glycerophosphoethanolamine), EC 3.1.4.46
   sn-Glycero-3-phosphoethanolamine + H2O → Ethanolamine + Glycerol 3-phosphate + H+  (cytosol)
   Genes: (WP_000779084.1 or WP_000073609.1 or ESTG_RS14385) or ESTG_RS21395
   MetaNetX MNXR2803

165. Lysophospholipase L1 (2-acylglycerophosphoethanolamine, n-C14:0), EC 3.1.1.5
   1-Acyl-sn-glycero-3-phosphoethanolamine (n-C14:0) + H2O → sn-Glycero-3-phosphoethanolamine + H+ + tetradecanoate (n-C14:0)  (cytosol)
   Genes: ESTG_RS12340 or WP_000487654.1
   MetaNetX MNXR3277

166. Lysophospholipase L1 (2-acylglycerophosphoethanolamine, n-C14:1), EC 3.1.1.5
   1-Acyl-sn-glycero-3-phosphoethanolamine (n-C14:1) + H2O → sn-Glycero-3-phosphoethanolamine + H+ + tetradecenoate (n-C14:1)  (cytosol)
   Genes: ESTG_RS12340 or WP_000487654.1
   MetaNetX MNXR94195

167. Lysophospholipase L1 (2-acylglycerophosphoethanolamine, n-C16:0), EC 3.1.1.5
   1-Acyl-sn-glycero-3-phosphoethanolamine (n-C16:0) + H2O → sn-Glycero-3-phosphoethanolamine + H+ + Hexadecanoate (n-C16:0)  (cytosol)
   Genes: WP_000487654.1 or ESTG_RS12340
   MetaNetX MNXR3279

168. Lysophospholipase L1 (2-acylglycerophosphoethanolamine, n-C16:1), EC 3.1.1.5
   1-Acyl-sn-glycero-3-phosphoethanolamine (n-C16:1) + H2O → sn-Glycero-3-phosphoethanolamine + H+ + Hexadecenoate (n-C16:1)  (cytosol)
   Genes: WP_000487654.1 or ESTG_RS12340
   MetaNetX MNXR94196

169. Lysophospholipase L1 (2-acylglycerophosphoethanolamine, n-C18:0), EC 3.1.1.5
   1-Acyl-sn-glycero-3-phosphoethanolamine (n-C18:0) + H2O → sn-Glycero-3-phosphoethanolamine + H+ + octadecanoate (n-C18:0)  (cytosol)
   Genes: WP_000487654.1 or ESTG_RS12340
   MetaNetX MNXR80382

170. Lysophospholipase L1 (2-acylglycerophosphoethanolamine, n-C18:1), EC 3.1.1.5
   1-Acyl-sn-glycero-3-phosphoethanolamine (n-C18:1) + H2O → sn-Glycero-3-phosphoethanolamine + H+ + octadecenoate (n-C18:1)  (cytosol)
   Genes: WP_000487654.1 or ESTG_RS12340
   MetaNetX MNXR80383

171. Lysophospholipase L1 (2-acylglycerophosphoglycerol, n-C12:0), EC 3.1.1.5
   1-Acyl-sn-glycero-3-phosphoglycerol (n-C12:0) + H2O → laurate + Glycerophosphoglycerol + H+  (cytosol)
   Genes: ESTG_RS12340 or WP_000487654.1
   MetaNetX MNXR94197

172. Glycerophosphodiester phosphodiesterase (Glycerophosphoglycerol), EC 3.1.4.46
   Glycerophosphoglycerol + H2O → Glycerol 3-phosphate + Glycerol + H+  (cytosol)
   Genes: (WP_000779084.1 or WP_000073609.1 or ESTG_RS14385) or ESTG_RS21395
   MetaNetX MNXR69183

173. Lysophospholipase L1 (2-acylglycerophosphoglycerol, n-C14:0), EC 3.1.1.5
   1-Acyl-sn-glycero-3-phosphoglycerol (n-C14:0) + H2O → Glycerophosphoglycerol + H+ + tetradecanoate (n-C14:0)  (cytosol)
   Genes: ESTG_RS12340 or WP_000487654.1
   MetaNetX MNXR94198

174. Lysophospholipase L1 (2-acylglycerophosphoglycerol, n-C14:1), EC 3.1.1.5
   1-Acyl-sn-glycero-3-phosphoglycerol (n-C14:1) + H2O → Glycerophosphoglycerol + H+ + tetradecenoate (n-C14:1)  (cytosol)
   Genes: WP_000487654.1 or ESTG_RS12340
   MetaNetX MNXR94199

175. Lysophospholipase L1 (2-acylglycerophosphoglycerol, n-C16:0), EC 3.1.1.5
   1-Acyl-sn-glycero-3-phosphoglycerol (n-C16:0) + H2O → Glycerophosphoglycerol + H+ + Hexadecanoate (n-C16:0)  (cytosol)
   Genes: WP_000487654.1 or ESTG_RS12340
   MetaNetX MNXR94200

176. Lysophospholipase L1 (2-acylglycerophosphoglycerol, n-C16:1), EC 3.1.1.5
   1-Acyl-sn-glycero-3-phosphoglycerol (n-C16:1) + H2O → Glycerophosphoglycerol + H+ + Hexadecenoate (n-C16:1)  (cytosol)
   Genes: ESTG_RS12340 or WP_000487654.1
   MetaNetX MNXR94201

177. Lysophospholipase L1 (2-acylglycerophosphoglycerol, n-C18:0), EC 3.1.1.5
   1-Acyl-sn-glycero-3-phosphoglycerol (n-C18:0) + H2O → Glycerophosphoglycerol + H+ + octadecanoate (n-C18:0)  (cytosol)
   Genes: ESTG_RS12340 or WP_000487654.1
   MetaNetX MNXR94202

178. Lysophospholipase L1 (2-acylglycerophosphoglycerol, n-C18:1), EC 3.1.1.5
   1-Acyl-sn-glycero-3-phosphoglycerol (n-C18:1) + H2O → Glycerophosphoglycerol + H+ + octadecenoate (n-C18:1)  (cytosol)
   Genes: WP_000487654.1 or ESTG_RS12340
   MetaNetX MNXR69346

179. Lysophospholipase L2 (2-acylglycerophosphotidate, n-C12:0), EC 3.1.1.5
   2-dodecanoyl-sn-glycerol 3-phosphate + H2O → laurate + Glycerol 3-phosphate + 2 H+  (cytosol)
   Genes: WP_000487654.1 or ESTG_RS12340
   MetaNetX MNXR69347

180. Lysophospholipase L2 (2-acylglycerophosphotidate, n-C14:0), EC 3.1.1.5
   2-tetradecanoyl-sn-glycerol 3-phosphate + H2O → Glycerol 3-phosphate + 2 H+ + tetradecanoate (n-C14:0)  (cytosol)
   Genes: ESTG_RS12340 or WP_000487654.1
   MetaNetX MNXR69348

181. Lysophospholipase L2 (2-acylglycerophosphotidate, n-C14:1), EC 3.1.1.5
   2-tetradec-7-enoyl-sn-glycerol 3-phosphate + H2O → Glycerol 3-phosphate + 2 H+ + tetradecenoate (n-C14:1)  (cytosol)
   Genes: ESTG_RS12340 or WP_000487654.1
   MetaNetX MNXR69349

182. Lysophospholipase L2 (2-acylglycerophosphotidate, n-C16:0), EC 3.1.1.5
   2-hexadecanoyl-sn-glycerol 3-phosphate + H2O → Glycerol 3-phosphate + 2 H+ + Hexadecanoate (n-C16:0)  (cytosol)
   Genes: WP_000487654.1 or ESTG_RS12340
   MetaNetX MNXR83224

183. Lysophospholipase L2 (2-acylglycerophosphotidate, n-C16:1), EC 3.1.1.5
   2-hexadec-9-enoyl-sn-glycerol 3-phosphate + H2O → Glycerol 3-phosphate + 2 H+ + Hexadecenoate (n-C16:1)  (cytosol)
   Genes: ESTG_RS12340 or WP_000487654.1
   MetaNetX MNXR80385

184. Lysophospholipase L2 (2-acylglycerophosphotidate, n-C18:0), EC 3.1.1.5
   2-octadecanoyl-sn-glycerol 3-phosphate + H2O → Glycerol 3-phosphate + 2 H+ + octadecanoate (n-C18:0)  (cytosol)
   Genes: ESTG_RS12340 or WP_000487654.1
   MetaNetX MNXR83225

185. Lysophospholipase L2 (2-acylglycerophosphotidate, n-C18:1), EC 3.1.1.5
   2-octadec-11-enoyl-sn-glycerol 3-phosphate + H2O → Glycerol 3-phosphate + 2 H+ + octadecenoate (n-C18:1)  (cytosol)
   Genes: ESTG_RS12340 or WP_000487654.1
   MetaNetX MNXR69352

186. Lysophospholipase L2 (2-acylglycerophosphoethanolamine, n-C12:0), EC 3.1.1.5
   2-Acyl-sn-glycero-3-phosphoethanolamine (n-C12:0) + H2O → laurate + sn-Glycero-3-phosphoethanolamine + H+  (cytosol)
   Genes: ESTG_RS12340 or WP_000487654.1
   MetaNetX MNXR94217

187. Lysophospholipase L2 (2-acylglycerophosphoethanolamine, n-C14:0), EC 3.1.1.5
   2-Acyl-sn-glycero-3-phosphoethanolamine (n-C14:0) + H2O → sn-Glycero-3-phosphoethanolamine + H+ + tetradecanoate (n-C14:0)  (cytosol)
   Genes: WP_000487654.1 or ESTG_RS12340
   MetaNetX MNXR3312

188. Lysophospholipase L2 (2-acylglycerophosphoethanolamine, n-C14:1), EC 3.1.1.5
   2-Acyl-sn-glycero-3-phosphoethanolamine (n-C14:1) + H2O → sn-Glycero-3-phosphoethanolamine + H+ + tetradecenoate (n-C14:1)  (cytosol)
   Genes: WP_000487654.1 or ESTG_RS12340
   MetaNetX MNXR94218

189. Lysophospholipase L2 (2-acylglycerophosphoethanolamine, n-C16:0), EC 3.1.1.5
   2-Acyl-sn-glycero-3-phosphoethanolamine (n-C16:0) + H2O → sn-Glycero-3-phosphoethanolamine + H+ + Hexadecanoate (n-C16:0)  (cytosol)
   Genes: ESTG_RS12340 or WP_000487654.1
   MetaNetX MNXR69370

190. Lysophospholipase L2 (2-acylglycerophosphoethanolamine, n-C16:1), EC 3.1.1.5
   2-Acyl-sn-glycero-3-phosphoethanolamine (n-C16:1) + H2O → sn-Glycero-3-phosphoethanolamine + H+ + Hexadecenoate (n-C16:1)  (cytosol)
   Genes: WP_000487654.1 or ESTG_RS12340
   MetaNetX MNXR94219

191. Lysophospholipase L2 (2-acylglycerophosphoethanolamine, n-C18:0), EC 3.1.1.5
   2-Acyl-sn-glycero-3-phosphoethanolamine (n-C18:0) + H2O → sn-Glycero-3-phosphoethanolamine + H+ + octadecanoate (n-C18:0)  (cytosol)
   Genes: ESTG_RS12340 or WP_000487654.1
   MetaNetX MNXR69371

192. Lysophospholipase L2 (2-acylglycerophosphoethanolamine, n-C18:1), EC 3.1.1.5
   2-Acyl-sn-glycero-3-phosphoethanolamine (n-C18:1) + H2O → sn-Glycero-3-phosphoethanolamine + H+ + octadecenoate (n-C18:1)  (cytosol)
   Genes: ESTG_RS12340 or WP_000487654.1
   MetaNetX MNXR94220

193. Lysophospholipase L2 (2-acylglycerophosphoglycerol, n-C12:0), EC 3.1.1.5
   2-Acyl-sn-glycero-3-phosphoglycerol (n-C12:0) + H2O → laurate + Glycerophosphoglycerol + H+  (cytosol)
   Genes: WP_000487654.1 or ESTG_RS12340
   MetaNetX MNXR94221

194. Lysophospholipase L2 (2-acylglycerophosphoglycerol, n-C14:0), EC 3.1.1.5
   2-Acyl-sn-glycero-3-phosphoglycerol (n-C14:0) + H2O → Glycerophosphoglycerol + H+ + tetradecanoate (n-C14:0)  (cytosol)
   Genes: ESTG_RS12340 or WP_000487654.1
   MetaNetX MNXR94222

195. Lysophospholipase L2 (2-acylglycerophosphoglycerol, n-C14:1), EC 3.1.1.5
   2-Acyl-sn-glycero-3-phosphoglycerol (n-C14:1) + H2O → Glycerophosphoglycerol + H+ + tetradecenoate (n-C14:1)  (cytosol)
   Genes: ESTG_RS12340 or WP_000487654.1
   MetaNetX MNXR94223

196. Lysophospholipase L2 (2-acylglycerophosphoglycerol, n-C16:0), EC 3.1.1.5
   2-Acyl-sn-glycero-3-phosphoglycerol (n-C16:0) + H2O → Glycerophosphoglycerol + H+ + Hexadecanoate (n-C16:0)  (cytosol)
   Genes: ESTG_RS12340 or WP_000487654.1
   MetaNetX MNXR94224

197. Lysophospholipase L2 (2-acylglycerophosphoglycerol, n-C16:1), EC 3.1.1.5
   2-Acyl-sn-glycero-3-phosphoglycerol (n-C16:1) + H2O → Glycerophosphoglycerol + H+ + Hexadecenoate (n-C16:1)  (cytosol)
   Genes: WP_000487654.1 or ESTG_RS12340
   MetaNetX MNXR94225

198. Lysophospholipase L2 (2-acylglycerophosphoglycerol, n-C18:0), EC 3.1.1.5
   2-Acyl-sn-glycero-3-phosphoglycerol (n-C18:0) + H2O → Glycerophosphoglycerol + H+ + octadecanoate (n-C18:0)  (cytosol)
   Genes: WP_000487654.1 or ESTG_RS12340
   MetaNetX MNXR94226

199. Lysophospholipase L2 (2-acylglycerophosphoglycerol, n-C18:1), EC 3.1.1.5
   2-Acyl-sn-glycero-3-phosphoglycerol (n-C18:1) + H2O → Glycerophosphoglycerol + H+ + octadecenoate (n-C18:1)  (cytosol)
   Genes: WP_000487654.1 or ESTG_RS12340
   MetaNetX MNXR94227

200. Serine-phosphoethanolamine ethanolaminephosphohydrolase
   H2O + Serine phosphoethanolamine ⇌ O-phosphonatoethanaminium(1-) + H+ + L-serine  (cytosol)
   Genes: ESTG_RS16310

201. Phosphoethanolamine Cytidyltransferase, EC 2.7.7.14
   CTP + O-phosphonatoethanaminium(1-) + H+ → CDP-ethanolamine(1-) + Diphosphate  (cytosol)
   Genes: ESTG_RS10180
   Rhea 24595; KEGG R02038; MetaNetX MNXR102498

202. Alkyl Acylglycerol Phosphoethanolamine Transferase
   1-alkyl 2-acylglycerol + CDP-ethanolamine(1-) + H+ → 1-alkyl 2-acylglycerol 3-phosphoethanolamine + CMP + H2O  (cytosol)
   Genes: ESTG_RS04240 or WP_000964131.1

203. S-Adenosyl-L-Methionine:Ethanolamine-Phosphate N-Methyltransferase, EC 2.1.1.103
   S-Adenosyl-L-methionine + O-phosphonatoethanaminium(1-) ⇌ N-methylethanolaminium phosphate(1-) + S-Adenosyl-L-homocysteine + H+  (cytosol)
   Genes: WP_000139041.1
   KEGG R02037; MetaNetX MNXR105345

204. CTP:N-methylethanolamine-phosphate cytidylyltransferase
   N-methylethanolaminium phosphate(1-) + CTP + H+ ⇌ CDP-N-methylethanolamine + Diphosphate  (cytosol)
   Genes: ESTG_RS18305 or WP_000246136.1

Subsystem: Glycerophospholipid metabolism